A KEGG organism pathway
Organism: Roseovarius sp. THAF27 (Prokaryotes > Bacteria > Alphaproteobacteria > Roseovarius)
Genes are placed on KEGG's reference pathway by orthology. The organism may not use every step.

Reaction sequence 1 (genes listed for only part of it)
1) GTP => 2,5-Diamino-6-(5-phospho-D-ribosylamino)pyrimidin-4(3H)-one. GTP + 4 H2O <=> Formate + 2,5-Diamino-6-(5-phospho-D-ribosylamino)pyrimidin-4(3H)-one + 2 Orthophosphate (R00425, EC 3.5.4.25). Catalysed by GTP cyclohydrolase II: ribA1 (FIU89_07505), ribA2 (FIU89_12695); 3,4-dihydroxy 2-butanone 4-phosphate synthase / GTP cyclohydrolase II: ribBA (FIU89_06290).
2) 2,5-Diamino-6-(5-phospho-D-ribosylamino)pyrimidin-4(3H)-one => 5-Amino-6-(5'-phosphoribosylamino)uracil. 2,5-Diamino-6-(5-phospho-D-ribosylamino)pyrimidin-4(3H)-one + H2O <=> 5-Amino-6-(5'-phosphoribosylamino)uracil + Ammonia (R03459, EC 3.5.4.26). Catalysed by diaminohydroxyphosphoribosylaminopyrimidine deaminase / 5-amino-6-(5-phosphoribosylamino)uracil reductase: ribD2 (FIU89_14540).
3) 5-Amino-6-(5'-phosphoribosylamino)uracil => 5-Amino-6-(5'-phospho-D-ribitylamino)uracil. 5-Amino-6-(5'-phospho-D-ribitylamino)uracil + NADP+ <=> 5-Amino-6-(5'-phosphoribosylamino)uracil + NADPH + H+ (R03458, EC 1.1.1.193). Catalysed by diaminohydroxyphosphoribosylaminopyrimidine deaminase / 5-amino-6-(5-phosphoribosylamino)uracil reductase: ribD2.
4) 5-Amino-6-(5'-phospho-D-ribitylamino)uracil => 5-Amino-6-(1-D-ribitylamino)uracil. Reaction R07280. No gene is listed for this step.
5) New starting compound: D-Ribulose 5-phosphate => L-3,4-Dihydroxybutan-2-one 4-phosphate. D-Ribulose 5-phosphate <=> L-3,4-Dihydroxybutan-2-one 4-phosphate + Formate (R07281, EC 4.1.99.12). Catalysed by 3,4-dihydroxy 2-butanone 4-phosphate synthase / GTP cyclohydrolase II: ribBA.
6) 5-Amino-6-(1-D-ribitylamino)uracil + L-3,4-Dihydroxybutan-2-one 4-phosphate => 6,7-Dimethyl-8-(D-ribityl)lumazine. 5-Amino-6-(1-D-ribitylamino)uracil + L-3,4-Dihydroxybutan-2-one 4-phosphate <=> 6,7-Dimethyl-8-(D-ribityl)lumazine + 2 H2O + Orthophosphate (R04457, EC 2.5.1.78). Catalysed by 6,7-dimethyl-8-ribityllumazine synthase: ribH1 (FIU89_06285).
7) 6,7-Dimethyl-8-(D-ribityl)lumazine => Riboflavin. 2 6,7-Dimethyl-8-(D-ribityl)lumazine <=> Riboflavin + 5-Amino-6-(1-D-ribitylamino)uracil (R00066, EC 2.5.1.9). Catalysed by riboflavin synthase: ribE (FIU89_14485).
8) Riboflavin => FMN. ATP + Riboflavin <=> ADP + FMN (R00549, EC 2.7.1.26). Catalysed by riboflavin kinase / FMN adenylyltransferase: ribF (FIU89_02990).
9) FMN => FAD. ATP + FMN <=> Diphosphate + FAD (R00161, EC 2.7.7.2). Catalysed by riboflavin kinase / FMN adenylyltransferase: ribF.

Further reactions
  FMN => Reduced FMN. Reduced FMN + NAD+ <=> FMN + NADH + H+ (R05705, EC 1.5.1.36). Catalysed by flavin-dependent trigonelline monooxygenase, reductase component: hsaB (FIU89_05055).
  Reduced FMN => Dimethylbenzimidazole. Reduced FMN + Oxygen <=> Dimethylbenzimidazole + D-Erythrose 4-phosphate + H2O (R09083, EC 1.13.11.79). Catalysed by 5,6-dimethylbenzimidazole synthase: bluB (FIU89_17280).
  FAD => FADH2. FADH2 + NAD+ <=> FAD + NADH + H+ (R09748, EC 1.5.1.36). Catalysed by flavin-dependent trigonelline monooxygenase, reductase component: hsaB.
  Dimethylallyl diphosphate => Dimethylallyl phosphate. Dimethylallyl diphosphate + H2O <=> Dimethylallyl phosphate + Orthophosphate (R12896, EC 3.6.1.-). Catalysed by ADP-ribose diphosphatase: nudF (FIU89_09245).

The pathway described above: Riboflavin metabolism - Roseovarius sp. THAF27
KEGG pathway roh00740
Class: Metabolism > Metabolism of cofactors and vitamins
